One subsystem of ST32123_grampos_2022gapclosed (jeremymchacon/comets_protocols), a genome-scale metabolic model of an organism or community that the file does not name: 37 reactions and 61 genes.
The model file names no subsystems; reactions are grouped by the subsystem or pathway that their identifiers have in BiGG, VMH, KEGG or MetaCyc, so a group may be only a fragment of its pathway.

reaction | equation | compartment | EC | gene rule | PMID
Arsenate reductase | Arsenate + 2 Reduced glutathione => Arsenite + Oxidized glutathione + H2O | cytosol | 1.20.4.1 | ST2782289105 | -
Cadmium (+2) transport in via permease (no H+) | Cadmium [periplasm] => Cadmium [cytosol] | several | - | - | -
Chloride transport out via proton antiport (2:1) (periplasm) | H+ [cytosol] + 2 Chloride [periplasm] => 2 Chloride [cytosol] + H+ [periplasm] | several | - | - | -
Cuprous Oxidase (Cu+1) | 4 Cu+ + 4 H+ + O2 => 4 Cu2+ + 2 H2O | periplasm | 1.16.3 | ST2782286501 | -
Glycosyl transferase | Enterochelin + UDPglucose => H+ + UDP + Enterobactin monoglycosylated | cytosol | - | G_ST2782293591 or ST2782293592 | -
Glycosyl transferase | UDPglucose + Enterobactin monoglycosylated => H+ + UDP + Salmochelin-S4 | cytosol | - | G_ST2782293591 or ST2782293592 | -
FMNH2-dependent monooxygenase | Reduced FMN + Isethionic acid + O2 => FMN + Glycolaldehyde + H+ + H2O + Sulfite | cytosol | 1.14.14.5 | ST2782286466 | -
FMNH2-dependent monooxygenase (methanesulfonate) | Reduced FMN + Methanesulfonate + O2 => Formaldehyde + FMN + H+ + H2O + Sulfite | cytosol | 1.14.14.5 | ST2782286466 | -
FMNH2-dependent monooxygenase (ethanesulfonate) | Ethanesulfonate + Reduced FMN + O2 => Acetaldehyde + FMN + H+ + H2O + Sulfite | cytosol | - | ST2782286466 | -
FMNH2-dependent monooxygenase (butanesulfonate) | Butanesulfonate + Reduced FMN + O2 => Butanal + FMN + H+ + H2O + Sulfite | cytosol | 1.14.14.5 | ST2782286466 | -
FMNH2-dependent monooxygenase (sulfoacetate) | Reduced FMN + O2 + Sulfoacetate => FMN + Glyoxylate + H+ + H2O + Sulfite | cytosol | - | ST2782286466 | -
Iron (II) transport via ABC system (periplasm) | ATP [cytosol] + H2O [cytosol] + Fe2+ [periplasm] => ADP [cytosol] + Fe2+ [cytosol] + H+ [cytosol] + Phosphate [cytosol] | several | - | ST2782288539 | -
Enterochelin transport (secretion periplasm) | Enterochelin [periplasm] + H+ [periplasm] => H+ [cytosol] + Enterochelin [extracellular space] | several | - | ST2782290743 | -
Ferroxidase | 4 Fe2+ + 4 H+ + O2 => 4 Fe3+ + 2 H2O | periplasm | 1.16.3.1 | ST2782286501 | -
Iron (III) transport via ABC system (periplasm to cytoplasm) | ATP [cytosol] + H2O [cytosol] + Fe3+ [periplasm] => ADP [cytosol] + Fe3+ [cytosol] + H+ [cytosol] + Phosphate [cytosol] | several | 3.6.3.30 | G_ST2782288281 or (G_ST2782288281 and ST2782289875) | -
Magnesium (Mg+2) ABC transporter (ubtake, periplasm) | ATP [cytosol] + H2O [cytosol] + Magnesium [periplasm] => ADP [cytosol] + H+ [cytosol] + Magnesium [cytosol] + Phosphate [cytosol] | several | 3.6.3.2 | G_ST2782292147 or ST2782294660 | -
Manganese Mn2 transport via ABC system periplasm | ATP [cytosol] + H2O [cytosol] + Mn2+ [periplasm] => ADP [cytosol] + H+ [cytosol] + Mn2+ [cytosol] + Phosphate [cytosol] | several | 3.6.3.35 | G_ST2782289461 or ST2782291490 | -
Molybdate transport via ABC system (periplasm) | ATP [cytosol] + H2O [cytosol] + Molybdate [periplasm] => ADP [cytosol] + H+ [cytosol] + Molybdate [cytosol] + Phosphate [cytosol] | several | 3.6.3.29 | G_ST2782288281 or ST2782292927 or ST2782292928 or (G_ST2782288281 and ST2782288283) or (G_ST2782288283 and ST2782292927) or (G_ST2782292928 and ST2782295330) | -
Sodium proton antiporter (H:NA is 2) (periplasm) | Sodium [cytosol] + 2 H+ [periplasm] => 2 H+ [cytosol] + Sodium [periplasm] | several | - | ST2782291373 | -
Sodium transport out via proton antiport (cytoplasm to periplasm) | Sodium [cytosol] + H+ [periplasm] => H+ [cytosol] + Sodium [periplasm] | several | - | G_ST2782289175 or ST2782290252 | -
Ammonia reversible transport (periplasm) | Ammonium [periplasm] <=> Ammonium [cytosol] | several | - | none (spontaneous) | -
Nickel transport via ABC system (uptake, periplasm) | ATP [cytosol] + H2O [cytosol] + Nickel [periplasm] => ADP [cytosol] + H+ [cytosol] + Nickel [cytosol] + Phosphate [cytosol] | several | 3.6.3.24 | G_ST2782289205 or ST2782293544 or (G_ST2782293527 and ST2782293544) or (G_ST2782290223 and ST2782290224 and ST2782290225) or (G_ST2782292099 and ST2782293527 and ST2782293544) | -
Nitrite transport in via proton symport, reversible (periplasm) | H+ [periplasm] + Nitrite [periplasm] <=> H+ [cytosol] + Nitrite [cytosol] | several | - | ST2782294577 | -
O2 transport via diffusion (periplasm) | O2 [periplasm] <=> O2 [cytosol] | several | - | none (spontaneous) | -
Phosphate reversible transport via symport (periplasm) | H+ [periplasm] + Phosphate [periplasm] <=> H+ [cytosol] + Phosphate [cytosol] | several | - | ST2782290748 | -
Phosphate transport via ABC system (uptake, periplasm) | ATP [cytosol] + H2O [cytosol] + Phosphate [periplasm] => ADP [cytosol] + H+ [cytosol] + 2 Phosphate [cytosol] | several | 3.6.3.27 | G_ST2782291938 or (G_ST2782290743 and ST2782290745) or (G_ST2782291893 and ST2782291933) or (G_ST2782291931 and ST2782291938) or (G_ST2782290743 and ST2782290745 and ST2782291931) or (G_ST2782290745 and ST2782291892 and ST2782291894) or (G_ST2782290743 and ST2782290744 and ST2782290745 and ST2782291938) | -
Salmochelin S4 Fe III transport via ABC system periplasm | ATP [cytosol] + H2O [cytosol] + Salmochelin-S4-Fe-III [periplasm] => ADP [cytosol] + H+ [cytosol] + Phosphate [cytosol] + Salmochelin-S4-Fe-III [cytosol] | several | - | G_ST2782288642 or (G_ST2782288643 and ST2782292024) or (G_ST2782288642 and ST2782288643 and ST2782288644) | -
Salmochelin S4 Fe III reduction Fe III unloading | FADH2 + 2 Salmochelin-S4-Fe-III => FAD + 2 Fe2+ + 2 H+ + 2 Salmochelin-S4 | cytosol | - | - | -
Salmochelin S4 transport secretion periplasm | H+ [periplasm] + Salmochelin-S4 [periplasm] => H+ [cytosol] + Salmochelin-S4 [extracellular space] | several | - | - | -
Sulfate transport via ABC system (periplasm) | ATP [cytosol] + H2O [cytosol] + Sulfate [periplasm] => ADP [cytosol] + H+ [cytosol] + Phosphate [cytosol] + Sulfate [cytosol] | several | 3.6.3.25 | G_ST2782288281 or ST2782292927 or ST2782292928 or (G_ST2782288281 and ST2782288283) or (G_ST2782288283 and ST2782292927) or (G_ST2782292928 and ST2782295330) | -
Thiosulfate transport via ABC system (periplasm) | ATP [cytosol] + H2O [cytosol] + Thiosulfate [periplasm] => ADP [cytosol] + H+ [cytosol] + Phosphate [cytosol] + Thiosulfate [cytosol] | several | 3.6.3.25 | G_ST2782288281 or ST2782292927 or (G_ST2782288281 and ST2782288283) or (G_ST2782288283 and ST2782292927) | -
Zinc (Zn+2) transport via ABC system (periplasm) | ATP [cytosol] + H2O [cytosol] + Zinc [periplasm] => ADP [cytosol] + H+ [cytosol] + Phosphate [cytosol] + Zinc [cytosol] | several | 3.6.3.5 | G_ST2782289461 or ST2782293916 or ST2782294786 | -
Cobalt (Co+2) ABC transporter (periplasm) | ATP [cytosol] + Co2+ [cytosol] + H2O [cytosol] => ADP [cytosol] + H+ [cytosol] + Phosphate [cytosol] + Co2+ [periplasm] | several | - | ST2782286448 | -
Cobalt II transport via ABC system periplasm I | ATP [cytosol] + H2O [cytosol] + Co2+ [periplasm] => ADP [cytosol] + Co2+ [cytosol] + H+ [cytosol] + Phosphate [cytosol] | several | - | ST2782289205 | -
Potassium ABC transporter (periplasm) | ATP [cytosol] + H2O [cytosol] + Potassium [periplasm] => ADP [cytosol] + H+ [cytosol] + Potassium [cytosol] + Phosphate [cytosol] | several | 3.6.3.12 | G_ST2782287886 or (G_ST2782287875 and ST2782287877) or (G_ST2782287875 and ST2782287886) | -
Potassium transport out via proton antiport (periplasm) | Potassium [cytosol] + H+ [periplasm] => H+ [cytosol] + Potassium [periplasm] | several | - | G_ST2782289175 or ST2782291313 | -
Potassium transport in via proton symport (periplasm) | H+ [periplasm] + Potassium [periplasm] => H+ [cytosol] + Potassium [cytosol] | several | - | G_ST2782291243 or ST2782292898 or ST2782292899 | -

Subsystem: Inorganic Ion Transport and Metabolism